D-Alanine metabolism in Desulfotomaculum reducens (strain MI-1)
Subsystem of Path2Models BMID000000140929, a genome-scale metabolic model of Desulfotomaculum reducens (strain MI-1). It holds 2 reactions and 4 genes.
The model assigns no subsystems; reactions are grouped by the KEGG pathway of their KEGG reaction, so a group may be only a fragment of its pathway. Arrows are two-way because the pipeline did not curate directions.

reaction | equation | compartment | EC | gene rule | PMID
MNXR614_i: D-alanine:D-alanine ligase (ADP-forming) | H(+) + D-alanyl-D-alanine + ADP + phosphate <-> 2 D-alanine zwitterion + ATP | intracellular | 6.3.2.4 | Dred_1796 or MetaCyc_GHP6_1852_MONOMER | -
MNXR626_i: alanine racemase | D-alanine zwitterion <-> L-alanine zwitterion | intracellular | 5.1.1.1 | Dred_2865 or MetaCyc_GHP6_2945_MONOMER | -